Fatty acid synthesis in Escherichia coli FRIK523
Subsystem of AGORA2 Escherichia coli FRIK523, a genome-scale metabolic model of Escherichia coli FRIK523, version 2.01. It holds 132 reactions and 13 genes.

- 10-methyl-trans-undec-2-enoyl-ACP + H+ + NADH → 10-methyl-undecanoyl-ACP + NAD+ in the cytosol. 10-methyl-trans-undec-2-enoyl-ACPNAD+ oxidoreductase (A-specific) (EC 1.3.1.9), encoded by BC86_RS11105.
- 10-methyl-undecanoyl-ACP + H+ + Malonyl-[acyl-carrier protein] → 12-methyl-3-oxo-tridecanoyl-ACP + acyl carrier protein + CO2 in the cytosol. 10-methyl-undecanoyl-ACPmalonyl-[acyl-carrier-protein] C-acyltransferase (decarboxylating) (EC 2.3.1.41), encoded by BC86_RS08915 and (BC86_RS07995 or BC86_RS08935).
- 12-methyl-3-oxo-tridecanoyl-ACP + H+ + NADPH ⇌ 12-methyl-3-hydroxy-tridecanoyl-ACP + NADP+ in the cytosol. 12-methyl-3-oxo-tridecanoyl-ACPNADP+ oxidoreductase (EC 1.1.1.100), encoded by BC86_RS08925 or BC86_RS07975.
- acyl carrier protein + CO2 + H2O + Myristoyl-ACP (n-C14:0ACP) + 2 NADP+ → Dodecanoyl-ACP (n-C12:0ACP) + 3 H+ + Malonyl-[acyl-carrier protein] + 2 NADPH in the cytosol. Fatty-acyl-ACP synthase (n-C14:0ACP), reversed, no gene assigned.
- Dodecanoyl-ACP (n-C12:0ACP) + H+ + Malonyl-[acyl-carrier protein] → 3-Oxotetradecanoyl-[acyl-carrier protein] + acyl carrier protein + CO2 in the cytosol. 3-oxoacyl-[acyl-carrier-protein] synthase (n-C14:0) (EC 2.3.1.41), encoded by ((BC86_RS07995 or BC86_RS08935) and BC86_RS08915) or BC86_RS17625.
- 3-Oxotetradecanoyl-[acyl-carrier protein] + H+ + NADPH ⇌ (R)-3-Hydroxytetradecanoyl-[acyl-carrier protein] + NADP+ in the cytosol. 3-oxoacyl-[acyl-carrier-protein] reductase (n-C14:0) (EC 1.1.1.100), encoded by BC86_RS08925 or BC86_RS07975.
- (R)-3-Hydroxytetradecanoyl-[acyl-carrier protein] → H2O + trans-Tetradec-2-enoyl-[acyl-carrier protein] in the cytosol. 3-hydroxyacyl-[acyl-carrier-protein] dehydratase (n-C14:0) (EC 4.2.1.59), no gene assigned.
- H+ + NADH + trans-Tetradec-2-enoyl-[acyl-carrier protein] → Myristoyl-ACP (n-C14:0ACP) + NAD+ in the cytosol. enoyl-[acyl-carrier-protein] reductase (NADH) (n-C14:0) (EC 1.3.1.9), encoded by BC86_RS11105.
- H+ + Malonyl-[acyl-carrier protein] + Myristoyl-ACP (n-C14:0ACP) → 3-Oxohexadecanoyl-[acyl-carrier protein] + acyl carrier protein + CO2 in the cytosol. 3-oxoacyl-[acyl-carrier-protein] synthase (n-C16:0) (EC 2.3.1.41), encoded by ((BC86_RS07995 or BC86_RS08935) and BC86_RS08915) or BC86_RS17625.
- 3-Oxohexadecanoyl-[acyl-carrier protein] + H+ + NADPH ⇌ R-3-hydroxypalmitoyl-[acyl-carrier protein] + NADP+ in the cytosol. 3-oxoacyl-[acyl-carrier-protein] reductase (n-C16:0) (EC 1.1.1.100), encoded by BC86_RS08925 or BC86_RS07975.
- R-3-hydroxypalmitoyl-[acyl-carrier protein] → H2O + trans-Hexadec-2-enoyl-[acyl-carrier protein] in the cytosol. 3-hydroxyacyl-[acyl-carrier-protein] dehydratase (n-C16:0) (EC 4.2.1.59), no gene assigned.
- H+ + NADH + trans-Hexadec-2-enoyl-[acyl-carrier protein] → NAD+ + Palmitoyl-ACP (n-C16:0ACP) in the cytosol. enoyl-[acyl-carrier-protein] reductase (NADH) (n-C16:0) (EC 1.3.1.9), encoded by BC86_RS11105.
- H+ + Malonyl-[acyl-carrier protein] + Palmitoyl-ACP (n-C16:0ACP) → 3-Oxooctadecanoyl-[acyl-carrier protein] + acyl carrier protein + CO2 in the cytosol. 3-oxoacyl-[acyl-carrier-protein] synthase (n-C18:0) (EC 2.3.1.41), encoded by (BC86_RS08935 or BC86_RS07995) and BC86_RS08915.
- 3-Oxooctadecanoyl-[acyl-carrier protein] + H+ + NADPH ⇌ (R)-3-Hydroxyoctadecanoyl-[acyl-carrier protein] + NADP+ in the cytosol. 3-oxoacyl-[acyl-carrier-protein] reductase (n-C18:0) (EC 1.1.1.100), encoded by BC86_RS07975 or BC86_RS08925.
- (R)-3-Hydroxyoctadecanoyl-[acyl-carrier protein] → H2O + trans-octadec-2-enoyl-[acyl-carrier protein] in the cytosol. 3-hydroxyacyl-[acyl-carrier-protein] dehydratase (n-C18:0) (EC 4.2.1.59), no gene assigned.
- H+ + NADH + trans-octadec-2-enoyl-[acyl-carrier protein] → NAD+ + Octadecanoyl-ACP (n-C18:0ACP) in the cytosol. enoyl-[acyl-carrier-protein] reductase (NADH) (n-C18:0) (EC 1.3.1.9), encoded by BC86_RS11105.
- H+ + Malonyl-[acyl-carrier protein] + Octanoyl-ACP (n-C8:0ACP) → 3-Oxodecanoyl-[acyl-carrier protein] + acyl carrier protein + CO2 in the cytosol. 3-oxoacyl-[acyl-carrier-protein] synthase (n-C10:0) (EC 2.3.1.41), encoded by ((BC86_RS08935 or BC86_RS07995) and BC86_RS08915) or BC86_RS17625.
- 3-Oxodecanoyl-[acyl-carrier protein] + H+ + NADPH ⇌ (R)-3-Hydroxydecanoyl-[acyl-carrier protein] + NADP+ in the cytosol. 3-oxoacyl-[acyl-carrier-protein] reductase (n-C10:0) (EC 1.1.1.100), encoded by BC86_RS07975 or BC86_RS08925.
- (R)-3-Hydroxydecanoyl-[acyl-carrier protein] → H2O + trans-Dec-2-enoyl-[acyl-carrier protein] in the cytosol. 3-hydroxyacyl-[acyl-carrier-protein] dehydratase (n-C10:0) (EC 4.2.1.59), no gene assigned.
- H+ + NADH + trans-Dec-2-enoyl-[acyl-carrier protein] → Decanoyl-ACP (n-C10:0ACP) + NAD+ in the cytosol. enoyl-[acyl-carrier-protein] reductase (NADH) (n-C10:0) (EC 1.3.1.9), encoded by BC86_RS11105.
- Decanoyl-ACP (n-C10:0ACP) + H+ + Malonyl-[acyl-carrier protein] → 3-Oxododecanoyl-[acyl-carrier protein] + acyl carrier protein + CO2 in the cytosol. 3-oxoacyl-[acyl-carrier-protein] synthase (n-C12:0) (EC 2.3.1.41), encoded by (BC86_RS08915 and (BC86_RS07995 or BC86_RS08935)) or BC86_RS17625.
- 3-Oxododecanoyl-[acyl-carrier protein] + H+ + NADPH ⇌ (R)-3-Hydroxydodecanoyl-[acyl-carrier protein] + NADP+ in the cytosol. 3-oxoacyl-[acyl-carrier-protein] reductase (n-C12:0) (EC 1.1.1.100), encoded by BC86_RS07975 or BC86_RS08925.
- (R)-3-Hydroxydodecanoyl-[acyl-carrier protein] → H2O + trans-Dodec-2-enoyl-[acyl-carrier protein] in the cytosol. 3-hydroxyacyl-[acyl-carrier-protein] dehydratase (n-C12:0) (EC 4.2.1.59), no gene assigned.
- H+ + NADH + trans-Dodec-2-enoyl-[acyl-carrier protein] → Dodecanoyl-ACP (n-C12:0ACP) + NAD+ in the cytosol. enoyl-[acyl-carrier-protein] reductase (NADH) (n-C12:0) (EC 1.3.1.9), encoded by BC86_RS11105.
- 10-methyl-dodecanoyl-ACP + H+ + Malonyl-[acyl-carrier protein] → 12-methyl-3-oxo-tetra-decanoyl-ACP + acyl carrier protein + CO2 in the cytosol. 10-methyl-dodecanoyl-ACPmalonyl-[acyl-carrier-protein] C-acyltransferase (decarboxylating) (EC 2.3.1.41), encoded by (BC86_RS07995 or BC86_RS08935) and BC86_RS08915.
- 12-methyl-3-oxo-tetra-decanoyl-ACP + H+ + NADPH ⇌ 12-methyl-3-hydroxy-tetra-decanoyl-ACP + NADP+ in the cytosol. 12-methyl-3-oxo-tetra-decanoyl-ACPNADP+ oxidoreductase (EC 1.1.1.100), encoded by BC86_RS07975 or BC86_RS08925.
- 12-methyl-3-hydroxy-tetra-decanoyl-ACP → 12-methyl-trans-tetra-dec-2-enoyl-ACP + H2O in the cytosol. 12-methyl-3-hydroxy-tetra-decanoyl-ACP hydro-lyase (EC 4.2.1.59), no gene assigned.
- 12-methyl-trans-tetra-dec-2-enoyl-ACP + H+ + NADH → 12-methyl-tetra-decanoyl-ACP + NAD+ in the cytosol. 12-methyl-trans-tetra-dec-2-enoyl-ACPNAD+ oxidoreductase (A-specific) (EC 1.3.1.9), encoded by BC86_RS11105.
- 12-methyl-tetra-decanoyl-ACP + H+ + Malonyl-[acyl-carrier protein] → 14-methyl-3-oxo-hexa-decanoyl-ACP + acyl carrier protein + CO2 in the cytosol. 12-methyl-tetra-decanoyl-ACPmalonyl-[acyl-carrier-protein] C-acyltransferase (decarboxylating) (EC 2.3.1.41), encoded by BC86_RS08915 and (BC86_RS07995 or BC86_RS08935).
- 14-methyl-3-oxo-hexa-decanoyl-ACP + H+ + NADPH ⇌ 14-methyl-3-hydroxy-hexa-decanoyl-ACP + NADP+ in the cytosol. 14-methyl-3-oxo-hexa-decanoyl-ACPNADP+ oxidoreductase (EC 1.1.1.100), encoded by BC86_RS07975 or BC86_RS08925.
- 14-methyl-3-hydroxy-hexa-decanoyl-ACP → 14-methyl-trans-hexa-dec-2-enoyl-ACP + H2O in the cytosol. 14-methyl-3-hydroxy-hexa-decanoyl-ACP hydro-lyase (EC 4.2.1.59), no gene assigned.
- 14-methyl-trans-hexa-dec-2-enoyl-ACP + H+ + NADH → 14-methyl-hexa-decanoyl-ACP + NAD+ in the cytosol. 14-methyl-trans-hexa-dec-2-enoyl-ACPNAD+ oxidoreductase (A-specific) (EC 1.3.1.9), encoded by BC86_RS11105.
- 11-methyl-dodecanoyl-ACP + H+ + Malonyl-[acyl-carrier protein] → 13-methyl-3-oxo-tetra-decanoyl-ACP + acyl carrier protein + CO2 in the cytosol. 11-methyl-dodecanoyl-ACPmalonyl-[acyl-carrier-protein] C-acyltransferase (decarboxylating) (EC 2.3.1.41), encoded by (BC86_RS08935 or BC86_RS07995) and BC86_RS08915.
- 13-methyl-3-oxo-tetra-decanoyl-ACP + H+ + NADPH ⇌ 13-methyl-3-hydroxy-tetra-decanoyl-ACP + NADP+ in the cytosol. 13-methyl-3-oxo-tetra-decanoyl-ACPNADP+ oxidoreductase (EC 1.1.1.100), encoded by BC86_RS07975 or BC86_RS08925.
- 13-methyl-3-hydroxy-tetra-decanoyl-ACP → 13-methyl-trans-tetra-dec-2-enoyl-ACP + H2O in the cytosol. 13-methyl-3-hydroxy-tetra-decanoyl-ACP hydro-lyase (EC 4.2.1.59), no gene assigned.
- 13-methyl-trans-tetra-dec-2-enoyl-ACP + H+ + NADH → 13-methyl-tetra-decanoyl-ACP + NAD+ in the cytosol. 13-methyl-trans-tetra-dec-2-enoyl-ACPNAD+ oxidoreductase (A-specific) (EC 1.3.1.9), encoded by BC86_RS11105.
- 13-methyl-tetra-decanoyl-ACP + H+ + Malonyl-[acyl-carrier protein] → 15-methyl-3-oxo-hexa-decanoyl-ACP + acyl carrier protein + CO2 in the cytosol. 13-methyl-tetra-decanoyl-ACPmalonyl-[acyl-carrier-protein] C-acyltransferase (decarboxylating) (EC 2.3.1.41), encoded by (BC86_RS08935 or BC86_RS07995) and BC86_RS08915.
- 15-methyl-3-oxo-hexa-decanoyl-ACP + H+ + NADPH ⇌ 15-methyl-3-hydroxy-hexa-decanoyl-ACP + NADP+ in the cytosol. 15-methyl-3-oxo-hexa-decanoyl-ACPNADP+ oxidoreductase (EC 1.1.1.100), encoded by BC86_RS07975 or BC86_RS08925.
- 15-methyl-3-hydroxy-hexa-decanoyl-ACP → 15-methyl-trans-hexa-dec-2-enoyl-ACP + H2O in the cytosol. 15-methyl-3-hydroxy-hexa-decanoyl-ACP hydro-lyase (EC 4.2.1.59), no gene assigned.
- 15-methyl-trans-hexa-dec-2-enoyl-ACP + H+ + NADH → 15-methyl-hexa-decanoyl-ACP + NAD+ in the cytosol. 15-methyl-trans-hexa-dec-2-enoyl-ACPNAD+ oxidoreductase (A-specific) (EC 1.3.1.9), encoded by BC86_RS11105.
- 12-methyl-tridecanoyl-ACP + H+ + Malonyl-[acyl-carrier protein] → 14-methyl-3-oxo-pentadecanoyl-ACP + acyl carrier protein + CO2 in the cytosol. 12-methyl-tridecanoyl-ACPmalonyl-[acyl-carrier-protein] C-acyltransferase (decarboxylating) (EC 2.3.1.41), encoded by BC86_RS08915 and (BC86_RS07995 or BC86_RS08935).
- 14-methyl-3-oxo-pentadecanoyl-ACP + H+ + NADPH ⇌ 14-methyl-3-hydroxy-pentadecanoyl-ACP + NADP+ in the cytosol. 14-methyl-3-oxo-pentadecanoyl-ACPNADP+ oxidoreductase (EC 1.1.1.100), encoded by BC86_RS07975 or BC86_RS08925.
- 2-methylpropionyl-ACP,isobutyryl-ACP + H+ + Malonyl-[acyl-carrier protein] → 4-methyl-3-oxo-pentanoyl-ACP + acyl carrier protein + CO2 in the cytosol. 2-methylpropionyl-ACPmalonyl-[acyl-carrier-protein] C-acyltransferase (decarboxylating) (EC 2.3.1.41), encoded by BC86_RS08915 and (BC86_RS07995 or BC86_RS08935).
- 4-methyl-3-oxo-pentanoyl-ACP + H+ + NADPH ⇌ 4-methyl-3-hydroxy-pentanoyl-ACP + NADP+ in the cytosol. 4-methyl-3-oxo-pentanoyl-ACPNADP+ oxidoreductase (EC 1.1.1.100), encoded by BC86_RS08925 or BC86_RS07975.
- 3-methylbutanoyl-ACP,isovaleryl-ACP + H+ + Malonyl-[acyl-carrier protein] → 5-methyl-3-oxo-hexanoyl-ACP + acyl carrier protein + CO2 in the cytosol. 3-methylbutanoyl-ACPmalonyl-[acyl-carrier-protein] C-acyltransferase (decarboxylating) (EC 2.3.1.41), encoded by (BC86_RS08935 or BC86_RS07995) and BC86_RS08915.
- 5-methyl-3-oxo-hexanoyl-ACP + H+ + NADPH ⇌ 5-methyl-3-hydroxy-hexanoyl-ACP + NADP+ in the cytosol. 5-methyl-3-oxo-hexanoyl-ACPNADP+ oxidoreductase (EC 1.1.1.100), encoded by BC86_RS08925 or BC86_RS07975.
- 5-methyl-3-hydroxy-hexanoyl-ACP → 5-methyl-trans-hex-2-enoyl-ACP + H2O in the cytosol. 5-methyl-3-hydroxy-hexanoyl-ACP hydro-lyase (EC 4.2.1.59), no gene assigned.
- 5-methyl-trans-hex-2-enoyl-ACP + H+ + NADH → 5-methyl-hexanoyl-ACP + NAD+ in the cytosol. 5-methyl-trans-hex-2-enoyl-ACPNAD+ oxidoreductase (A-specific) (EC 1.3.1.9), encoded by BC86_RS11105.
- 5-methyl-hexanoyl-ACP + H+ + Malonyl-[acyl-carrier protein] → 7-methyl-3-oxo-octanoyl-ACP + acyl carrier protein + CO2 in the cytosol. 5-methyl-hexanoyl-ACPmalonyl-[acyl-carrier-protein] C-acyltransferase (decarboxylating) (EC 2.3.1.41), encoded by BC86_RS08915 and (BC86_RS07995 or BC86_RS08935).
- 7-methyl-3-oxo-octanoyl-ACP + H+ + NADPH ⇌ 7-methyl-3-hydroxy-octanoyl-ACP + NADP+ in the cytosol. 7-methyl-3-oxo-octanoyl-ACPNADP+ oxidoreductase (EC 1.1.1.100), encoded by BC86_RS08925 or BC86_RS07975.
- 7-methyl-3-hydroxy-octanoyl-ACP → 7-methyl-trans-oct-2-enoyl-ACP + H2O in the cytosol. 7-methyl-3-hydroxy-octanoyl-ACP hydro-lyase (EC 4.2.1.59), no gene assigned.
- 7-methyl-trans-oct-2-enoyl-ACP + H+ + NADH → 7-methyl-octanoyl-ACP + NAD+ in the cytosol. 7-methyl-trans-oct-2-enoyl-ACPNAD+ oxidoreductase (A-specific) (EC 1.3.1.9), encoded by BC86_RS11105.
- 7-methyl-octanoyl-ACP + H+ + Malonyl-[acyl-carrier protein] → 9-methyl-3-oxo-decanoyl-ACP + acyl carrier protein + CO2 in the cytosol. 7-methyl-octanoyl-ACPmalonyl-[acyl-carrier-protein] C-acyltransferase (decarboxylating) (EC 2.3.1.41), encoded by (BC86_RS08935 or BC86_RS07995) and BC86_RS08915.
- 9-methyl-3-oxo-decanoyl-ACP + H+ + NADPH ⇌ 9-methyl-3-hydroxy-decanoyl-ACP + NADP+ in the cytosol. 9-methyl-3-oxo-decanoyl-ACPNADP+ oxidoreductase (EC 1.1.1.100), encoded by BC86_RS07975 or BC86_RS08925.
- 9-methyl-3-hydroxy-decanoyl-ACP → 9-methyl-trans-dec-2-enoyl-ACP + H2O in the cytosol. 9-methyl-3-hydroxy-decanoyl-ACP hydro-lyase (EC 4.2.1.59), no gene assigned.
- 9-methyl-trans-dec-2-enoyl-ACP + H+ + NADH → 9-methyl-decanoyl-ACP + NAD+ in the cytosol. 9-methyl-trans-dec-2-enoyl-ACPNAD+ oxidoreductase (A-specific) (EC 1.3.1.9), encoded by BC86_RS11105.
- 9-methyl-decanoyl-ACP + H+ + Malonyl-[acyl-carrier protein] → 11-methyl-3-oxo-dodecanoyl-ACP + acyl carrier protein + CO2 in the cytosol. 9-methyl-decanoyl-ACPmalonyl-[acyl-carrier-protein] C-acyltransferase (decarboxylating) (EC 2.3.1.41), encoded by (BC86_RS08935 or BC86_RS07995) and BC86_RS08915.
- 11-methyl-3-oxo-dodecanoyl-ACP + H+ + NADPH ⇌ 11-methyl-3-hydroxy-dodecanoyl-ACP + NADP+ in the cytosol. 11-methyl-3-oxo-dodecanoyl-ACPNADP+ oxidoreductase (EC 1.1.1.100), encoded by BC86_RS07975 or BC86_RS08925.
- 11-methyl-3-hydroxy-dodecanoyl-ACP → 11-methyl-trans-dodec-2-enoyl-ACP + H2O in the cytosol. 11-methyl-3-hydroxy-dodecanoyl-ACP hydro-lyase (EC 4.2.1.59), no gene assigned.
- 11-methyl-trans-dodec-2-enoyl-ACP + H+ + NADH → 11-methyl-dodecanoyl-ACP + NAD+ in the cytosol. 11-methyl-trans-dodec-2-enoyl-ACPNAD+ oxidoreductase (A-specific) (EC 1.3.1.9), encoded by BC86_RS11105.
- 2-methylbutanoyl-ACP,2-methylbutyryl-ACP + H+ + Malonyl-[acyl-carrier protein] → 4-methyl-3-oxo-hexanoyl-ACP + acyl carrier protein + CO2 in the cytosol. 4-methyl-3-oxo-hexanoyl-ACPmalonyl-[acyl-carrier-protein] C-acyltransferase (decarboxylating) (EC 2.3.1.41), encoded by (BC86_RS08935 or BC86_RS07995) and BC86_RS08915.
- 4-methyl-3-oxo-hexanoyl-ACP + H+ + NADPH ⇌ 4-methyl-3-hydroxy-hexanoyl-ACP + NADP+ in the cytosol. 4-methyl-3-oxo-hexanoyl-ACPNADP+ oxidoreductase (EC 1.1.1.100), encoded by BC86_RS07975 or BC86_RS08925.
- 4-methyl-3-hydroxy-hexanoyl-ACP → 4-methyl-trans-hex-2-enoyl-ACP + H2O in the cytosol. 4-methyl-3-hydroxy-hexanoyl-ACP hydro-lyase (EC 4.2.1.59), no gene assigned.
- 4-methyl-trans-hex-2-enoyl-ACP + H+ + NADH → 4-methyl-hexanoyl-ACP + NAD+ in the cytosol. 4-methyl-trans-hex-2-enoyl-ACPNAD+ oxidoreductase (A-specific) (EC 1.3.1.9), encoded by BC86_RS11105.
- 4-methyl-hexanoyl-ACP + H+ + Malonyl-[acyl-carrier protein] → 6-methyl-3-oxo-octanoyl-ACP + acyl carrier protein + CO2 in the cytosol. 4-methyl-hexanoyl-ACPmalonyl-[acyl-carrier-protein] C-acyltransferase (decarboxylating) (EC 2.3.1.41), encoded by BC86_RS08915 and (BC86_RS08935 or BC86_RS07995).
- 6-methyl-3-oxo-octanoyl-ACP + H+ + NADPH ⇌ 6-methyl-3-hydroxy-octanoyl-ACP + NADP+ in the cytosol. 6-methyl-3-oxo-octanoyl-ACPNADP+ oxidoreductase (EC 1.1.1.100), encoded by BC86_RS08925 or BC86_RS07975.
- 6-methyl-3-hydroxy-octanoyl-ACP → 6-methyl-trans-oct-2-enoyl-ACP + H2O in the cytosol. 6-methyl-3-hydroxy-octanoyl-ACP hydro-lyase (EC 4.2.1.59), no gene assigned.
- 6-methyl-trans-oct-2-enoyl-ACP + H+ + NADH → 6-methyl-octanoyl-ACP + NAD+ in the cytosol. 6-methyl-trans-oct-2-enoyl-ACPNAD+ oxidoreductase (A-specific) (EC 1.3.1.9), encoded by BC86_RS11105.
- 6-methyl-octanoyl-ACP + H+ + Malonyl-[acyl-carrier protein] → 8-methyl-3-oxo-decanoyl-ACP + acyl carrier protein + CO2 in the cytosol. 6-methyl-octanoyl-ACPmalonyl-[acyl-carrier-protein] C-acyltransferase (decarboxylating) (EC 2.3.1.41), encoded by (BC86_RS07995 or BC86_RS08935) and BC86_RS08915.
- 8-methyl-3-oxo-decanoyl-ACP + H+ + NADPH ⇌ 8-methyl-3-hydroxy-decanoyl-ACP + NADP+ in the cytosol. 8-methyl-3-oxo-decanoyl-ACPNADP+ oxidoreductase (EC 1.1.1.100), encoded by BC86_RS07975 or BC86_RS08925.
- 8-methyl-3-hydroxy-decanoyl-ACP → 8-methyl-trans-dec-2-enoyl-ACP + H2O in the cytosol. 8-methyl-3-hydroxy-decanoyl-ACP hydro-lyase (EC 4.2.1.59), no gene assigned.
- 8-methyl-trans-dec-2-enoyl-ACP + H+ + NADH → 8-methyl-decanoyl-ACP + NAD+ in the cytosol. 8-methyl-trans-dec-2-enoyl-ACPNAD+ oxidoreductase (A-specific) (EC 1.3.1.9), encoded by BC86_RS11105.
- 8-methyl-decanoyl-ACP + H+ + Malonyl-[acyl-carrier protein] → 10-methyl-3-oxo-dodecanoyl-ACP + acyl carrier protein + CO2 in the cytosol. 8-methyl-decanoyl-ACPmalonyl-[acyl-carrier-protein] C-acyltransferase (decarboxylating) (EC 2.3.1.41), encoded by BC86_RS08915 and (BC86_RS07995 or BC86_RS08935).
- 10-methyl-3-oxo-dodecanoyl-ACP + H+ + NADPH ⇌ 10-methyl-3-hydroxy-dodecanoyl-ACP + NADP+ in the cytosol. 10-methyl-3-oxo-dodecanoyl-ACPNADP+ oxidoreductase (EC 1.1.1.100), encoded by BC86_RS08925 or BC86_RS07975.
- 10-methyl-3-hydroxy-dodecanoyl-ACP → 10-methyl-trans-dodec-2-enoyl-ACP + H2O in the cytosol. 10-methyl-3-hydroxy-dodecanoyl-ACP hydro-lyase (EC 4.2.1.59), no gene assigned.
- 10-methyl-trans-dodec-2-enoyl-ACP + H+ + NADH → 10-methyl-dodecanoyl-ACP + NAD+ in the cytosol. 10-methyl-trans-dodec-2-enoyl-ACPNAD+ oxidoreductase (A-specific) (EC 1.3.1.9), encoded by BC86_RS11105.
- 4-methyl-pentanoyl-ACP + H+ + Malonyl-[acyl-carrier protein] → 6-methyl-3-oxo-heptanoyl-ACP + acyl carrier protein + CO2 in the cytosol. 4-methyl-pentanoyl-ACPmalonyl-[acyl-carrier-protein] C-acyltransferase (decarboxylating) (EC 2.3.1.41), encoded by (BC86_RS08935 or BC86_RS07995) and BC86_RS08915.
- 6-methyl-3-oxo-heptanoyl-ACP + H+ + NADPH ⇌ 6-methyl-3-hydroxy-heptanoyl-ACP + NADP+ in the cytosol. 6-methyl-3-oxo-heptanoyl-ACPNADP+ oxidoreductase (EC 1.1.1.100), encoded by BC86_RS08925 or BC86_RS07975.
- Butyryl-ACP (n-C4:0ACP) + H+ + Malonyl-[acyl-carrier protein] → 3-Oxohexanoyl-[acyl-carrier protein] + acyl carrier protein + CO2 in the cytosol. 3-oxoacyl-[acyl-carrier-protein] synthase (n-C6:0) (EC 2.3.1.41), encoded by (BC86_RS08915 and (BC86_RS08935 or BC86_RS07995)) or BC86_RS17625.
- 3-Oxohexanoyl-[acyl-carrier protein] + H+ + NADPH ⇌ (R)-3-Hydroxyhexanoyl-[acyl-carrier protein] + NADP+ in the cytosol. 3-oxoacyl-[acyl-carrier-protein] reductase (n-C6:0) (EC 1.1.1.100), encoded by BC86_RS08925 or BC86_RS07975.
- (R)-3-Hydroxyhexanoyl-[acyl-carrier protein] → H2O + trans-Hex-2-enoyl-[acyl-carrier protein] in the cytosol. 3-hydroxyacyl-[acyl-carrier-protein] dehydratase (n-C6:0) (EC 4.2.1.59), no gene assigned.
- H+ + NADH + trans-Hex-2-enoyl-[acyl-carrier protein] → Hexanoyl-ACP (n-C6:0ACP) + NAD+ in the cytosol. enoyl-[acyl-carrier-protein] reductase (NADH) (n-C6:0) (EC 1.3.1.9), encoded by BC86_RS11105.
- H+ + Hexanoyl-ACP (n-C6:0ACP) + Malonyl-[acyl-carrier protein] → 3-Oxooctanoyl-[acyl-carrier protein] + acyl carrier protein + CO2 in the cytosol. 3-oxoacyl-[acyl-carrier-protein] synthase (n-C8:0) (EC 2.3.1.41), encoded by (BC86_RS08915 and (BC86_RS08935 or BC86_RS07995)) or BC86_RS17625.
- 3-Oxooctanoyl-[acyl-carrier protein] + H+ + NADPH ⇌ (R)-3-Hydroxyoctanoyl-[acyl-carrier protein] + NADP+ in the cytosol. 3-oxoacyl-[acyl-carrier-protein] reductase (n-C8:0) (EC 1.1.1.100), encoded by BC86_RS08925 or BC86_RS07975.
- (R)-3-Hydroxyoctanoyl-[acyl-carrier protein] → H2O + trans-Oct-2-enoyl-[acyl-carrier protein] in the cytosol. 3-hydroxyacyl-[acyl-carrier-protein] dehydratase (n-C8:0) (EC 4.2.1.59), no gene assigned.
- H+ + NADH + trans-Oct-2-enoyl-[acyl-carrier protein] → NAD+ + Octanoyl-ACP (n-C8:0ACP) in the cytosol. enoyl-[acyl-carrier-protein] reductase (NADH) (n-C8:0) (EC 1.3.1.9), encoded by BC86_RS11105.
- 6-methyl-heptanoyl-ACP + H+ + Malonyl-[acyl-carrier protein] → 8-methyl-3-oxo-nonanoyl-ACP + acyl carrier protein + CO2 in the cytosol. 6-methyl-heptanoyl-ACPmalonyl-[acyl-carrier-protein] C-acyltransferase (decarboxylating) (EC 2.3.1.41), encoded by (BC86_RS08935 or BC86_RS07995) and BC86_RS08915.
- 8-methyl-3-oxo-nonanoyl-ACP + H+ + NADPH ⇌ 8-methyl-3-hydroxy-nonanoyl-ACP + NADP+ in the cytosol. 8-methyl-3-oxo-nonanoyl-ACPNADP+ oxidoreductase (EC 1.1.1.100), encoded by BC86_RS08925 or BC86_RS07975.
- 8-methyl-nonanoyl-ACP + H+ + Malonyl-[acyl-carrier protein] → 10-methyl-3-oxo-undecanoyl-ACP + acyl carrier protein + CO2 in the cytosol. 8-methyl-nonanoyl-ACPmalonyl-[acyl-carrier-protein] C-acyltransferase (decarboxylating) (EC 2.3.1.41), encoded by BC86_RS08915 and (BC86_RS08935 or BC86_RS07995).
- 10-methyl-3-oxo-undecanoyl-ACP + H+ + NADPH ⇌ 10-methyl-3-hydroxy-undecanoyl-ACP + NADP+ in the cytosol. 10-methyl-3-oxo-undecanoyl-ACPNADP+ oxidoreductase (EC 1.1.1.100), encoded by BC86_RS08925 or BC86_RS07975.
- Acetyl-ACP + H+ + Malonyl-[acyl-carrier protein] → acyl carrier protein + Acetoacetyl-ACP + CO2 in the cytosol. beta-ketoacyl-ACP synthase (EC 2.3.1.41), encoded by (BC86_RS08915 and (BC86_RS08935 or BC86_RS07995)) or BC86_RS17625.
- Acetoacetyl-ACP + H+ + NADPH ⇌ (3R)-3-Hydroxyacyl-[acyl-carrier protein] + NADP+ in the cytosol. 3-oxoacyl-[acyl-carrier-protein] reductase (n-C4:0) (EC 1.1.1.100), encoded by BC86_RS08925 or BC86_RS07975.
- (3R)-3-Hydroxyacyl-[acyl-carrier protein] → But-2-enoyl-[acyl-carrier protein] + H2O in the cytosol. 3-hydroxyacyl-[acyl-carrier-protein] dehydratase (n-C4:0) (EC 4.2.1.59), no gene assigned.
- But-2-enoyl-[acyl-carrier protein] + H+ + NADH → Butyryl-ACP (n-C4:0ACP) + NAD+ in the cytosol. enoyl-[acyl-carrier-protein] reductase (NADH) (n-C4:0) (EC 1.3.1.9), encoded by BC86_RS11105.
- 12-methyl-trans-tridec-2-enoyl-ACP + H+ + NADH → 12-methyl-tridecanoyl-ACP + NAD+ in the cytosol. 12-methyl-trans-tridec-2-enoyl-ACPNAD+ oxidoreductase (A-specific) (EC 1.3.1.9), encoded by BC86_RS11105.
- 14-methyl-trans-pentadec-2-enoyl-ACP + H+ + NADH → 14-methyl-pentadecanoyl-ACP + NAD+ in the cytosol. 14-methyl-trans-pentadec-2-enoyl-ACPNAD+ oxidoreductase (A-specific) (EC 1.3.1.9), encoded by BC86_RS11105.
- 4-methyl-trans-pent-2-enoyl-ACP + H+ + NADH → 4-methyl-pentanoyl-ACP + NAD+ in the cytosol. 4-methyl-trans-pent-2-enoyl-ACPNAD+ oxidoreductase (A-specific) (EC 1.3.1.9), encoded by BC86_RS11105.
- 6-methyl-trans-hept-2-enoyl-ACP + H+ + NADH → 6-methyl-heptanoyl-ACP + NAD+ in the cytosol. 6-methyl-trans-hept-2-enoyl-ACPNAD+ oxidoreductase (A-specific) (EC 1.3.1.9), encoded by BC86_RS11105.
- 8-methyl-trans-non-2-enoyl-ACP + H+ + NADH → 8-methyl-nonanoyl-ACP + NAD+ in the cytosol. 8-methyl-trans-non-2-enoyl-ACPNAD+ oxidoreductase (A-specific) (EC 1.3.1.9), encoded by BC86_RS11105.
- 2-Methylprop-2-enoyl-CoA + H2O → (S)-3-Hydroxyisobutyryl-CoA in the cytosol. 3-hydroxyacyl-CoA dehydratase (3-hydroxyisobutyryl-CoA) (EC 4.2.1.17), encoded by BC86_RS26235 or BC86_RS18025.
- 2-methylcrotonoyl-CoA(4-) + H2O ⇌ (2S,3S)-3-hydroxy-2-methylbutanoyl-CoA(4-) in the cytosol. 2-Methylprop-2-enoyl-CoA (2-Methylbut-2-enoyl-CoA) (EC 4.2.1.17), encoded by BC86_RS26235 or BC86_RS18025.
- (2S,3S)-3-hydroxy-2-methylbutanoyl-CoA(4-) + NAD+ ⇌ 2-methylacetoacetyl-CoA(4-) + H+ + NADH in the cytosol. 3-hydroxyacyl-CoA dehydrogenase (2-Methylacetoacetyl-CoA) (EC 1.1.1.35), encoded by (unknown gene and (BC86_RS26235 or BC86_RS18025)) or (BC86_RS26235 or BC86_RS18025).
- ATP + CoA + tetradecanoate (n-C14:0) → AMP + Diphosphate + Tetradecanoyl-CoA (n-C14:0CoA) in the cytosol. Fatty-Acid- Coenzyme A Ligase (Tetradecanoate) (EC 6.2.1.3), encoded by WP_000954308.1 or BC86_RS14215.
- ATP + CoA + Hexadecanoate (n-C16:0) → AMP + Palmitoyl-CoA (n-C16:0CoA) + Diphosphate in the cytosol. C160 Fatty Acid Activation (EC 6.2.1.3), encoded by BC86_RS14215 or WP_000954308.1.
- ATP + CoA + Hexadecenoate (n-C16:1) ⇌ AMP + Hexadecenoyl-CoA (n-C16:1CoA) + Diphosphate in the cytosol. Fatty-Acid- Coenzyme A Ligase (Hexadecenoate), encoded by BC86_RS14215 or WP_000954308.1.
- ATP + CoA + octadecanoate (n-C18:0) → AMP + Diphosphate + Stearoyl-CoA (n-C18:0CoA) in the cytosol. C180 Fatty Acid Activation (EC 6.2.1.3), encoded by WP_000954308.1 or BC86_RS14215.
- ATP + CoA + octadecenoate (n-C18:1) → AMP + Octadecenoyl-CoA (n-C18:1CoA) + Diphosphate in the cytosol. C181 Fatty Acid Activation (EC 6.2.1.3), encoded by WP_000954308.1 or BC86_RS14215.
- ATP + CoA + Fatty acid (Anteiso-C15:0) ⇌ fa4coa,Anteiso-C15:0 CoA Anteisopentadecanoyl-CoA + AMP + Diphosphate in the cytosol. fatty-acid--CoA ligase (ANTEISO15) (EC 6.2.1.3), encoded by BC86_RS14215 or WP_000954308.1.
- ATP + CoA + Fatty acid (Anteiso-C17:0) ⇌ fa12coa,Anteiso-C17:0 CoA Anteisoheptadecanoyl-CoA + AMP + Diphosphate in the cytosol. fatty-acid--CoA ligase (ANTEISO17) (EC 6.2.1.3), encoded by BC86_RS14215 or WP_000954308.1.
- ATP + CoA + Fatty acid (Iso-C14:0) ⇌ AMP + fa1coa,Iso-C14:0 CoA Isotetradecanoyl-CoA + Diphosphate in the cytosol. fatty-acid--CoA ligase (ISO14) (EC 6.2.1.3), encoded by BC86_RS14215 or WP_000954308.1.
- ATP + CoA + Fatty acid (Iso-C15:0) ⇌ AMP + fa3coa,Iso-C15:0 CoA Isopentadecanoyl-CoA + Diphosphate in the cytosol. fatty-acid--CoA ligase (ISO15) (EC 6.2.1.3), encoded by BC86_RS14215 or WP_000954308.1.
- ATP + CoA + Fatty acid (iso-C16:0) ⇌ AMP + fa6coa,Iso-C16:0 CoA Isohexadecanoyl-CoA + Diphosphate in the cytosol. fatty-acid--CoA ligase (ISO16) (EC 6.2.1.3), encoded by WP_000954308.1 or BC86_RS14215.
- ATP + CoA + Fatty acid (Iso-C17:0) ⇌ AMP + fa11coa, Iso-C17:0 CoA Isoheptadecanoyl-CoA + Diphosphate in the cytosol. fatty-acid--CoA ligase (ISO17) (EC 6.2.1.3), encoded by BC86_RS14215 or WP_000954308.1.
- Acetoacetyl-CoA + H+ + NADH ⇌ (S)-3-hydroxybutanoyl-CoA(4-) + NAD+ in the cytosol. 3-hydroxyacyl-CoA dehydrogenase (acetoacetyl-CoA) (EC 1.1.1.35), encoded by ((BC86_RS26235 or BC86_RS18025) and unknown gene) or (BC86_RS18025 or BC86_RS26235).
- (S)-3-hydroxybutanoyl-CoA(4-) ⇌ crotonoyl-CoA(4-) + H2O in the cytosol. 3-hydroxyacyl-CoA dehydratase (3-hydroxybutanoyl-CoA) (EC 4.2.1.17), encoded by BC86_RS18025 or BC86_RS26235.
- 3-Oxohexanoyl-CoA + H+ + NADH ⇌ (S)-3-Hydroxyhexanoyl-CoA + NAD+ in the cytosol. 3-hydroxyacyl-CoA dehydrogenase (3-oxohexanoyl-CoA) (EC 1.1.1.35), encoded by (unknown gene and (BC86_RS26235 or BC86_RS18025)) or (BC86_RS26235 or BC86_RS18025).
- 3-Oxooctanoyl-CoA + H+ + NADH ⇌ (S)-3-Hydroxyoctanoyl-CoA + NAD+ in the cytosol. 3-hydroxyacyl-CoA dehydrogenase (3-oxooctanoyl-CoA) (EC 1.1.1.35), encoded by ((BC86_RS26235 or BC86_RS18025) and unknown gene) or (BC86_RS18025 or BC86_RS26235).
- (S)-3-Hydroxyoctanoyl-CoA ⇌ H2O + trans-Oct-2-enoyl-CoA in the cytosol. 3-hydroxyacyl-CoA dehydratase (3-hydroxyoctanoyl-CoA) (EC 4.2.1.17), encoded by BC86_RS18025 or BC86_RS26235.
- 3-Oxodecanoyl-CoA + H+ + NADH ⇌ (S)-3-Hydroxydecanoyl-CoA + NAD+ in the cytosol. 3-hydroxyacyl-CoA dehydrogenase (3-oxodecanoyl-CoA) (EC 1.1.1.35), encoded by (unknown gene and (BC86_RS26235 or BC86_RS18025)) or (BC86_RS26235 or BC86_RS18025).
- (S)-3-Hydroxydecanoyl-CoA ⇌ trans-Dec-2-enoyl-CoA + H2O in the cytosol. 3-hydroxyacyl-CoA dehydratase (3-hydroxydecanoyl-CoA) (EC 4.2.1.17), encoded by BC86_RS26235 or BC86_RS18025.
- 3-Oxododecanoyl-CoA + H+ + NADH ⇌ (S)-3-Hydroxydodecanoyl-CoA + NAD+ in the cytosol. 3-hydroxyacyl-CoA dehydrogenase (3-oxododecanoyl-CoA) (EC 1.1.1.35), encoded by ((BC86_RS26235 or BC86_RS18025) and unknown gene) or (BC86_RS18025 or BC86_RS26235).
- (S)-3-Hydroxydodecanoyl-CoA ⇌ trans-Dodec-2-enoyl-CoA + H2O in the cytosol. 3-hydroxyacyl-CoA dehydratase (3-hydroxydodecanoyl-CoA) (EC 4.2.1.17), encoded by BC86_RS18025 or BC86_RS26235.
- 3-Oxotetradecanoyl-CoA + H+ + NADH ⇌ (S)-3-Hydroxytetradecanoyl-CoA + NAD+ in the cytosol. 3-hydroxyacyl-CoA dehydrogenase (3-oxotetradecanoyl-CoA) (EC 1.1.1.35), encoded by ((BC86_RS26235 or BC86_RS18025) and unknown gene) or (BC86_RS26235 or BC86_RS18025).
- (S)-3-Hydroxytetradecanoyl-CoA ⇌ H2O + trans-Tetradec-2-enoyl-CoA in the cytosol. 3-hydroxyacyl-CoA dehydratase (3-hydroxytetradecanoyl-CoA) (EC 4.2.1.17), encoded by BC86_RS18025 or BC86_RS26235.
- 3-oxopalmitoyl-CoA(4-) + H+ + NADH ⇌ (S)-3-Hydroxyhexadecanoyl-CoA + NAD+ in the cytosol. 3-hydroxyacyl-CoA dehydrogenase (3-oxohexadecanoyl-CoA) (EC 1.1.1.35), encoded by (unknown gene and (BC86_RS26235 or BC86_RS18025)) or (BC86_RS18025 or BC86_RS26235).
- (S)-3-Hydroxyhexadecanoyl-CoA ⇌ H2O + trans-Hexadec-2-enoyl-CoA in the cytosol. 3-hydroxyacyl-CoA dehydratase (3-hydroxyhexadecanoyl-CoA) (EC 4.2.1.17), encoded by BC86_RS18025 or BC86_RS26235.
- (3S)-3-Hydroxyadipyl-CoA + NAD+ → H+ + NADH + 3-Oxoadipyl-CoA in the cytosol. 3-hydroxyadipyl-CoA dehydrogenase (NADH) (EC 1.1.1.35), encoded by ((BC86_RS26235 or BC86_RS18025) and unknown gene) or (BC86_RS26235 or BC86_RS18025).
- docosanoylcoa + H2O ⇌ CoA + Behenic acid + H+ in the cytosol. Palmitoyl Coenzyme A Hydrolase, encoded by BC86_RS16785 or BC86_RS03510.
- H2O + tetracosanoyl-CoA (n-C24:0CoA) ⇌ CoA + H+ + lignocerate in the cytosol. Palmitoyl Coenzyme A Hydrolase (EC 3.1.2.2), encoded by BC86_RS03510 or BC86_RS16785.
- H2O + nervonyl coenzyme A ⇌ CoA + H+ + nervonate in the cytosol. RE3237, encoded by BC86_RS16785 or BC86_RS03510.
- 11-cis-eicosenoyl-CoA + H2O ⇌ Eicosenoic acid + CoA + H+ in the cytosol. RE3238, encoded by BC86_RS16785 or BC86_RS03510.
- cis-13-docosenoyl-CoA + H2O ⇌ CoA + docosenoic acid (C22:1) + H+ in the cytosol. RE3239, encoded by BC86_RS03510 or BC86_RS16785.